SRR9205634.asm1 (Gibbons-Lab/2021_microbiome_course_data): Redox Metabolism
Organism: an organism or community that the file does not name
4 reactions and 4 genes.
The model file names no subsystems; reactions are grouped by the subsystem or pathway that their identifiers have in BiGG, VMH, KEGG or MetaCyc, so a group may be only a fragment of its pathway.

1. CYTBD2
   2 H+ [cytosol] + Menaquinol 8 [cytosol] + 0.5 O2 [cytosol] -> H2O [cytosol] + 2 H+ [extracellular space] + Menaquinone 8 [cytosol]
   Genes: k141_15_145 and k141_23_70

2. Nitronate Monooxygenase (NMO)
   Ethanolamine + Reduced FMN + O2 -> Acetaldehyde + FMN C17H19N4O9P + Nitrite + 6 H+  (cytosol)
   Genes: k141_10_20

3. CMCBTFL
   Carboxymycobactin T (R=8 carbon, final carbon is carboxyl group) [cytosol] + Iron (Fe3+) [extracellular space] -> Iron(III) chelated carboxymycobactin T (R=8 carbon, final carbon is carboxyl group) [cytosol]
   Genes: k141_33_94

4. CMCBTFU
   Iron(III) chelated carboxymycobactin T (R=8 carbon, final carbon is carboxyl group) -> Carboxymycobactin T (R=8 carbon, final carbon is carboxyl group) + Iron (Fe3+) + H+  (cytosol)
   Genes: k141_33_94